One subsystem of Pseudomonas_mandelii (AuReMe/HoloInteract), a genome-scale metabolic model of Pseudomonas mandelii: 3 reactions and 2 genes.

1. RXN-19338
   a [reduced flavoprotein] + 2 [corrinoid adenosyltranferase]-cob(II)inamide -> an [oxidized flavoprotein] + 2 H+ + 2 [corrinoid adenosyltranferase]-cob(I)inamide  (cytosol)

2. adenosylcobinamide-phosphate synthase CbiB
   ATP + adenosylcobyrate + (R)-1-amino-2-propanol O-2-phosphate -> ADP + adenosyl-cobinamide phosphate + phosphate + H+  (cytosol)
   Genes: K3369_RS22710

3. bifunctional adenosylcobinamide kinase/adenosylcobinamide-phosphate guanylyltransferase
   H+ + adenosyl-cobinamide phosphate + GTP -> adenosylcobinamide-GDP + diphosphate  (cytosol)
   Genes: K3369_RS22695

Subsystem: adenosylcobinamideGDP salvage from cobinamide II